Biosynthesis of secondary metabolites - Burkholderia aenigmatica (part 2 of 3)
KEGG pathway baen01110
Organism: Burkholderia aenigmatica (Prokaryotes > Bacteria > Betaproteobacteria > Burkholderia)
Genes are placed on KEGG's reference pathway by orthology. The organism may not use every step.

Ornithine-ammonia cycle (module M00978, partly present)
Step 4: L-Citrulline <=> N-(L-Arginino)succinate. ATP + L-Citrulline + L-Aspartate <=> AMP + Diphosphate + N-(L-Arginino)succinate (R01954, EC 6.3.4.5). Catalysed by argininosuccinate synthase: argG (L3V59_33485).
Step 5: N-(L-Arginino)succinate <=> L-Arginine. N-(L-Arginino)succinate <=> Fumarate + L-Arginine (R01086, EC 4.3.2.1). Catalysed by argininosuccinate lyase: argH (L3V59_14080).
Step 6: L-Arginine <=> CO2 + Ammonia. Reaction R13308. No gene is listed for this step.

C10-C20 isoprenoid biosynthesis, bacteria (module M00364, partly present)
Step 1: Dimethylallyl diphosphate + Isopentenyl diphosphate <=> Geranyl diphosphate. Dimethylallyl diphosphate + Isopentenyl diphosphate <=> Diphosphate + Geranyl diphosphate (R01658, EC 2.5.1.1). Catalysed by farnesyl diphosphate synthase: L3V59_34355.
Step 2: Geranyl diphosphate + Isopentenyl diphosphate <=> trans,trans-Farnesyl diphosphate. Geranyl diphosphate + Isopentenyl diphosphate <=> Diphosphate + trans,trans-Farnesyl diphosphate (R02003, EC 2.5.1.10). Catalysed by farnesyl diphosphate synthase: L3V59_34355.
Step 3: trans,trans-Farnesyl diphosphate + Isopentenyl diphosphate <=> Geranylgeranyl diphosphate. Reaction R02061. No gene is listed for this step.

Further reactions
* trans,trans-Farnesyl diphosphate <=> Presqualene diphosphate. 2 trans,trans-Farnesyl diphosphate <=> Diphosphate + Presqualene diphosphate (R00702, EC 2.5.1.21). Catalysed by farnesyl-diphosphate farnesyltransferase: L3V59_20120.
* Presqualene diphosphate <=> Squalene. Presqualene diphosphate + NADPH + H+ <=> Diphosphate + Squalene + NADP+ (R02872, EC 2.5.1.21). Catalysed by farnesyl-diphosphate farnesyltransferase: L3V59_20120.
* 3-Oxo-OPC8-CoA <=> OPC6-CoA. OPC6-CoA + Acetyl-CoA <=> CoA + 3-Oxo-OPC8-CoA (R07891, EC 2.3.1.16). Catalysed by acetyl-CoA acyltransferase: L3V59_15610.
* 3-Oxo-OPC6-CoA <=> OPC4-CoA. OPC4-CoA + Acetyl-CoA <=> CoA + 3-Oxo-OPC6-CoA (R07895, EC 2.3.1.16). Catalysed by acetyl-CoA acyltransferase: L3V59_15610.
* 3-Oxo-OPC4-CoA <=> (+)-7-Isojasmonic acid CoA. (+)-7-Isojasmonic acid CoA + Acetyl-CoA <=> CoA + 3-Oxo-OPC4-CoA (R07899, EC 2.3.1.16). Catalysed by acetyl-CoA acyltransferase: L3V59_15610.
* Geranylgeranyl diphosphate <=> Prephytoene diphosphate. 2 Geranylgeranyl diphosphate <=> Diphosphate + Prephytoene diphosphate (R02065, EC 2.5.1.32). Catalysed by 15-cis-phytoene synthase: hpnD (L3V59_11100).
* Prephytoene diphosphate <=> 15-cis-Phytoene. Prephytoene diphosphate <=> Diphosphate + 15-cis-Phytoene (R04218, EC 2.5.1.32). Catalysed by 15-cis-phytoene synthase: hpnD.
* Acetyl-CoA <=> Acetoacetyl-CoA. 2 Acetyl-CoA <=> CoA + Acetoacetyl-CoA (R00238, EC 2.3.1.16, 2.3.1.9). Catalysed by acetyl-CoA C-acetyltransferase: L3V59_10180, L3V59_10870, L3V59_15880, L3V59_19870, L3V59_20825, L3V59_21810, L3V59_21840, L3V59_36395, L3V59_37560, L3V59_38050; acetyl-CoA acyltransferase: L3V59_15610.
* trans-Anhydromevalonate 5-phosphate <=> Isopentenyl phosphate. trans-Anhydromevalonate 5-phosphate <=> Isopentenyl phosphate + CO2 (R12895, EC 4.1.1.126). Catalysed by flavin prenyltransferase: L3V59_02250.
* Chorismate <=> Isochorismate (R01717, EC 5.4.4.2). Catalysed by isochorismate synthase: L3V59_09995.
* 2-Phosphoglycolate <=> Glycolate. 2-Phosphoglycolate + H2O <=> Glycolate + Orthophosphate (R01334, EC 3.1.3.18). Catalysed by phosphoglycolate phosphatase: L3V59_02465, L3V59_05540, L3V59_24065, L3V59_24710.
* Glycolate + Oxygen <=> Glyoxylate + Hydrogen peroxide (R00475, EC 1.1.3.15). Catalysed by glycolate dehydrogenase FAD-linked subunit: L3V59_03530; glycolate dehydrogenase FAD-binding subunit: glcE (L3V59_03525), glcE (L3V59_29185); glycolate dehydrogenase iron-sulfur subunit: glcF (L3V59_03520), glcF (L3V59_29190).
* Hydrogen peroxide <=> Oxygen. 2 Hydrogen peroxide <=> Oxygen + 2 H2O (R00009, EC 1.11.1.6). Catalysed by catalase: L3V59_00100, L3V59_29830.
* Glyoxylate + L-Glutamate <=> 2-Oxoglutarate + Glycine. Glycine + 2-Oxoglutarate <=> Glyoxylate + L-Glutamate (R00372, EC 2.6.1.-). Catalysed by 2-aminoadipate transaminase: L3V59_32095.
* Glycine <=> L-Serine. 5,10-Methylenetetrahydrofolate + Glycine + H2O <=> Tetrahydrofolate + L-Serine (R00945, EC 2.1.2.1). Catalysed by glycine hydroxymethyltransferase: L3V59_26190, L3V59_31440.
* Hydroxypyruvate <=> D-Glycerate. D-Glycerate + NAD+ <=> Hydroxypyruvate + NADH + H+ (R01388, EC 1.1.1.29, 1.1.1.81). Catalysed by glycerate dehydrogenase: L3V59_09300; glyoxylate/hydroxypyruvate/2-ketogluconate reductase: L3V59_05495, L3V59_09800; glyoxylate/hydroxypyruvate reductase: L3V59_16930, L3V59_32570.
* Hydroxypyruvate <=> D-Glycerate. D-Glycerate + NADP+ <=> Hydroxypyruvate + NADPH + H+ (R01392, EC 1.1.1.79, 1.1.1.81). Catalysed by glyoxylate/hydroxypyruvate/2-ketogluconate reductase: L3V59_05495, L3V59_09800; glyoxylate/hydroxypyruvate reductase: L3V59_16930, L3V59_32570.
* Glycine <=> Ammonia. Glycine + Tetrahydrofolate + NAD+ <=> 5,10-Methylenetetrahydrofolate + Ammonia + CO2 + NADH + H+ (R01221, EC 1.4.1.27). Catalysed by glycine cleavage system P protein (glycine dehydrogenase): gcvP (L3V59_00755); dihydrolipoyl dehydrogenase: lpdA (L3V59_06680), lpdA (L3V59_08205), lpdA (L3V59_12220); glycine cleavage system T protein (aminomethyltransferase): gcvT (L3V59_00765); glycine cleavage system H protein: gcvH (L3V59_00760).
* Demethylmenaquinol <=> Menaquinol. Demethylmenaquinol + S-Adenosyl-L-methionine <=> Menaquinol + S-Adenosyl-L-homocysteine (R09736, EC 2.1.1.163). Catalysed by demethylmenaquinone methyltransferase / 2-methoxy-6-polyprenyl-1,4-benzoquinol methylase: ubiE.
* D-Fructose 6-phosphate <=> D-Mannose 6-phosphate. D-Mannose 6-phosphate <=> D-Fructose 6-phosphate (R00772, EC 5.3.1.8). Catalysed by mannose-1-phosphate guanylyltransferase / mannose-6-phosphate isomerase: L3V59_03695, L3V59_19785, L3V59_34050.
* D-Mannose 6-phosphate <=> D-Mannose 1-phosphate (R01818, EC 5.4.2.8). Catalysed by phosphomannomutase / phosphoglucomutase: L3V59_04375.
* D-Mannose 1-phosphate <=> GDP-mannose. GTP + D-Mannose 1-phosphate <=> Diphosphate + GDP-mannose (R00885, EC 2.7.7.13). Catalysed by mannose-1-phosphate guanylyltransferase / mannose-6-phosphate isomerase: L3V59_03695, L3V59_19785, L3V59_34050.
* L-Galactose <=> L-Galactono-1,4-lactone. L-Galactose + NAD+ <=> L-Galactono-1,4-lactone + NADH + H+ (R07675, EC 1.1.1.122). Catalysed by D-threo-aldose 1-dehydrogenase: L3V59_28010.
* Uroporphyrinogen III <=> Precorrin 2. 2 S-Adenosyl-L-methionine + Uroporphyrinogen III <=> 2 S-Adenosyl-L-homocysteine + Precorrin 2 (R03194, EC 2.1.1.107). Catalysed by uroporphyrin-III C-methyltransferase: cobA (L3V59_09025), cobA (L3V59_14295), cobA (L3V59_22310); uroporphyrinogen III methyltransferase / synthase: hemDX.
* Anthraniloyl-CoA <=> 2-Methylquinolin-4-ol. Anthraniloyl-CoA + 2 Malonyl-CoA <=> 2-Methylquinolin-4-ol + 3 CO2 + 3 CoA (R12049, EC 2.3.1.-). Catalysed by acyl carrier protein: acpP (L3V59_05595), L3V59_15815.
* Indoleglycerol phosphate <=> Indole. Indoleglycerol phosphate <=> Indole + D-Glyceraldehyde 3-phosphate (R02340, EC 4.2.1.20). Catalysed by tryptophan synthase alpha chain: trpA; tryptophan synthase beta chain: trpB.
* L-Methionine <=> S-Adenosyl-L-methionine. Orthophosphate + Diphosphate + S-Adenosyl-L-methionine <=> ATP + L-Methionine + H2O (R00177, EC 2.5.1.6). Catalysed by S-adenosylmethionine synthetase: metK (L3V59_17525).
* L-4-Hydroxyphenylglycine + L-Arginine + L-Serine <=> Nocardicin G. 5 ATP + 3 L-4-Hydroxyphenylglycine + L-Arginine + L-Serine + H2O <=> 5 AMP + 5 Diphosphate + Nocardicin G + L-4-Hydroxyphenylglycyl-L-arginine (R10880). Catalysed by MbtH protein: L3V59_08910.
* Phosphoenolpyruvate <=> 3-Phosphonopyruvate (R00661, EC 5.4.2.9). Catalysed by phosphoenolpyruvate phosphomutase: aepX (L3V59_19235).
* 3-Phosphonopyruvate <=> Phosphonoacetaldehyde. 3-Phosphonopyruvate <=> Phosphonoacetaldehyde + CO2 (R04053, EC 4.1.1.82). Catalysed by phosphonopyruvate decarboxylase: aepY (L3V59_19230).
* N6-Hydroxy-L-lysine <=> N6-Acetyl-N6-hydroxy-L-lysine. Acetyl-CoA + N6-Hydroxy-L-lysine <=> CoA + N6-Acetyl-N6-hydroxy-L-lysine (R03168, EC 2.3.1.102). Catalysed by acetyl CoA:N6-hydroxylysine acetyl transferase: L3V59_08955, L3V59_08975.
* Prephenate <=> L-Arogenate. Oxaloacetate + L-Arogenate <=> L-Aspartate + Prephenate (R01731, EC 2.6.1.57). Catalysed by aromatic-amino-acid transaminase: L3V59_12375, L3V59_12970, L3V59_20585.
* L-Arogenate <=> L-Phenylalanine. L-Arogenate <=> L-Phenylalanine + H2O + CO2 (R00691, EC 4.2.1.51, 4.2.1.91). Catalysed by cyclohexadienyl dehydratase: L3V59_00590; chorismate mutase / prephenate dehydratase: pheA.
* 3-Dehydroshikimate <=> 3,4-Dihydroxybenzoate. 3-Dehydroshikimate <=> 3,4-Dihydroxybenzoate + H2O (R01627, EC 4.2.1.118). Catalysed by 3-dehydroshikimate dehydratase: L3V59_27505.
* L-Glutamate + L-Cysteine => gamma-L-Glutamyl-L-cysteine. ATP + L-Glutamate + L-Cysteine <=> ADP + Orthophosphate + gamma-L-Glutamyl-L-cysteine (R00894, EC 6.3.2.2). Catalysed by glutamate---cysteine ligase: gshA (L3V59_16435), gshA (L3V59_17960).
* L-Histidine => Hercynine. L-Histidine + 3 S-Adenosyl-L-methionine + H+ <=> Hercynine + 3 S-Adenosyl-L-homocysteine (R01169, EC 2.1.1.44). Catalysed by L-histidine Nalpha-methyltransferase: egtD (L3V59_00170).
* trans,trans-Farnesyl diphosphate <=> di-trans,poly-cis-Undecaprenyl diphosphate. trans,trans-Farnesyl diphosphate + 8 Isopentenyl diphosphate <=> di-trans,poly-cis-Undecaprenyl diphosphate + 8 Diphosphate (R06447, EC 2.5.1.31). Catalysed by undecaprenyl diphosphate synthase: uppS (L3V59_11515).
* trans,trans-Farnesyl diphosphate <=> all-trans-Octaprenyl diphosphate. trans,trans-Farnesyl diphosphate + 5 Isopentenyl diphosphate <=> all-trans-Octaprenyl diphosphate + 5 Diphosphate (R09248, EC 2.5.1.90). Catalysed by octaprenyl-diphosphate synthase: L3V59_02720.
* S-Farnesyl protein <=> Protein C-terminal S-farnesyl-L-cysteine. S-Farnesyl protein + H2O <=> Protein C-terminal S-farnesyl-L-cysteine + Peptide (R09845, EC 3.4.24.84). Catalysed by STE24 endopeptidase: L3V59_05355.
* Acyl-carrier protein + Malonyl-CoA <=> Malonyl-[acyl-carrier protein]. Malonyl-CoA + Acyl-carrier protein <=> CoA + Malonyl-[acyl-carrier protein] (R01626, EC 2.3.1.39). Catalysed by [acyl-carrier-protein] S-malonyltransferase: fabD (L3V59_05585), L3V59_06850.
* Acetyl-CoA <=> Malonyl-CoA. ATP + Acetyl-CoA + HCO3- <=> ADP + Orthophosphate + Malonyl-CoA (R00742, EC 6.4.1.2). Catalysed by acetyl-CoA carboxylase, biotin carboxylase subunit: accC (L3V59_02835); acetyl-CoA carboxylase carboxyl transferase subunit alpha: L3V59_11890; acetyl-CoA carboxylase carboxyl transferase subunit beta: accD (L3V59_34790); acetyl-CoA carboxylase biotin carboxyl carrier protein: accB (L3V59_02840).
* Acetaldehyde <=> Acetate. Acetaldehyde + NAD+ + H2O <=> Acetate + NADH + H+ (R00710, EC 1.2.1.3). Catalysed by aldehyde dehydrogenase (NAD+): L3V59_09940, L3V59_14025, L3V59_37475, L3V59_38740, L3V59_39195.
* Acetate <=> Acetyl-CoA. ATP + Acetate + CoA <=> AMP + Diphosphate + Acetyl-CoA (R00235, EC 6.2.1.1). Catalysed by acetyl-CoA synthetase: L3V59_07060, acs (L3V59_12605), L3V59_25325, acs (L3V59_26540), L3V59_37810, L3V59_38060.
* Propanoyl-CoA + Acetyl-CoA <=> 2-Methylacetoacetyl-CoA. Propanoyl-CoA + Acetyl-CoA <=> CoA + 2-Methylacetoacetyl-CoA (R00927, EC 2.3.1.16). Catalysed by acetyl-CoA acyltransferase: L3V59_15610.
* cis-beta-D-Glucosyl-2-hydroxycinnamate <=> cis-2-Hydroxycinnamate. cis-beta-D-Glucosyl-2-hydroxycinnamate + H2O <=> cis-2-Hydroxycinnamate + D-Glucose (R04998, EC 3.2.1.21). Catalysed by beta-glucosidase: L3V59_14000, L3V59_19710; beta-glucosidase: L3V59_16845.
* Acetaldehyde <=> Acetate. Acetaldehyde + NADP+ + H2O <=> Acetate + NADPH + H+ (R00711, EC 1.2.1.-). Catalysed by aldehyde dehydrogenase: L3V59_00710.
* Malonyl-CoA <=> Dodecanoyl-[acyl-carrier protein]. Malonyl-CoA + Acetyl-CoA <=> Dodecanoyl-[acyl-carrier protein] (R11671). Catalysed by 3-oxoacyl-[acyl-carrier protein] reductase: fabG (L3V59_05590), L3V59_07740, L3V59_13400, L3V59_13850, L3V59_14030, L3V59_14350, fabG (L3V59_15810), L3V59_21820, L3V59_24415, L3V59_32895, L3V59_37170; enoyl-[acyl-carrier protein] reductase I: fabI (L3V59_32125), fabI (L3V59_44115); [acyl-carrier-protein] S-malonyltransferase: fabD, L3V59_06850.
* L-Aspartate <=> Oxaloacetate. L-Aspartate + 2-Oxoglutarate <=> Oxaloacetate + L-Glutamate (R00355, EC 2.6.1.1). Catalysed by aspartate aminotransferase: L3V59_38270, L3V59_39060.
* Pyruvate <=> Phosphoenolpyruvate. ATP + Pyruvate + H2O <=> AMP + Phosphoenolpyruvate + Orthophosphate (R00199, EC 2.7.9.2). Catalysed by pyruvate, water dikinase: ppsA (L3V59_11450).
* Pyruvate <=> Phosphoenolpyruvate. ATP + Pyruvate <=> ADP + Phosphoenolpyruvate (R00200, EC 2.7.1.40). Catalysed by pyruvate kinase: pyk (L3V59_15090).
* Pyruvate <=> Acetyl-CoA. Pyruvate + CoA + NAD+ <=> Acetyl-CoA + CO2 + NADH + H+ (R00209, EC 1.2.1.104). Catalysed by pyruvate dehydrogenase E1 component: aceE (L3V59_12230), aceE (L3V59_23945); dihydrolipoyl dehydrogenase: lpdA; pyruvate dehydrogenase E2 component (dihydrolipoyllysine-residue acetyltransferase): L3V59_10420, aceF (L3V59_12225).
* Oxaloacetate <=> Phosphoenolpyruvate. GTP + Oxaloacetate <=> GDP + Phosphoenolpyruvate + CO2 (R00431, EC 4.1.1.32). Catalysed by phosphoenolpyruvate carboxykinase (GTP): L3V59_21520.
* Oxaloacetate <=> Phosphoenolpyruvate. ITP + Oxaloacetate <=> IDP + Phosphoenolpyruvate + CO2 (R00726, EC 4.1.1.32). Catalysed by phosphoenolpyruvate carboxykinase (GTP): L3V59_21520.
* 4-Coumarate <=> 4-Hydroxystyrene. 4-Coumarate <=> 4-Hydroxystyrene + CO2 (R02952, EC 4.1.1.102). Catalysed by flavin prenyltransferase: L3V59_02250.
* Feruloyl-CoA <=> 4-Hydroxy-3-methoxyphenyl-beta-hydroxypropanoyl-CoA. Feruloyl-CoA + H2O <=> 4-Hydroxy-3-methoxyphenyl-beta-hydroxypropanoyl-CoA (R05772, EC 4.1.2.61). Catalysed by feruloyl-CoA hydratase/lyase: L3V59_29130.
* 4-Hydroxy-3-methoxyphenyl-beta-hydroxypropanoyl-CoA <=> 4-Hydroxy-3-methoxy-benzaldehyde. 4-Hydroxy-3-methoxyphenyl-beta-hydroxypropanoyl-CoA <=> 4-Hydroxy-3-methoxy-benzaldehyde + Acetyl-CoA (R05773, EC 4.1.2.61). Catalysed by feruloyl-CoA hydratase/lyase: L3V59_29130.
* Sinapyl alcohol <=> Syringyl lignin (R03919, EC 1.11.1.21). Catalysed by catalase-peroxidase: katG (L3V59_03490).
* Dopamine <=> 3,4-Dihydroxyphenylacetaldehyde. Dopamine + H2O + Oxygen <=> 3,4-Dihydroxyphenylacetaldehyde + Ammonia + Hydrogen peroxide (R04300, EC 1.4.3.4). Catalysed by monoamine oxidase: L3V59_36605, L3V59_36625.
* L-Tyrosine <=> 3-(4-Hydroxyphenyl)pyruvate. L-Tyrosine + 2-Oxoglutarate <=> 3-(4-Hydroxyphenyl)pyruvate + L-Glutamate (R00734, EC 2.6.1.1, 2.6.1.57, 2.6.1.9). Catalysed by aspartate aminotransferase: L3V59_38270, L3V59_39060; histidinol-phosphate aminotransferase: hisC, L3V59_40645; aromatic-amino-acid transaminase: L3V59_12375, L3V59_12970, L3V59_20585.
* Coniferyl alcohol <=> Guaiacyl lignin (R02596, EC 1.11.1.21). Catalysed by catalase-peroxidase: katG.
* 4-Coumaryl alcohol <=> p-Hydroxyphenyl lignin (R04007, EC 1.11.1.21). Catalysed by catalase-peroxidase: katG.
* Dimethylallyl diphosphate <=> tRNA containing 6-isopentenyladenosine. Dimethylallyl diphosphate + tRNA adenine <=> Diphosphate + tRNA containing 6-isopentenyladenosine (R01122, EC 2.5.1.75). Catalysed by tRNA dimethylallyltransferase: miaA (L3V59_03680).
* Dimethylallyl diphosphate <=> 1-Hydroxy-2-methyl-2-butenyl 4-diphosphate. Dimethylallyl diphosphate + 2 Oxidized ferredoxin + H2O <=> 1-Hydroxy-2-methyl-2-butenyl 4-diphosphate + 2 Reduced ferredoxin + 2 H+ (R08210, EC 1.17.7.4). Catalysed by 4-hydroxy-3-methylbut-2-en-1-yl diphosphate reductase: ispH.
* Menaquinone <=> Menaquinol. Menaquinone + H+ + NADH <=> Menaquinol + NAD+ (R02964, EC 1.6.5.2). Catalysed by NAD(P)H dehydrogenase (quinone): L3V59_03330, L3V59_18865, L3V59_33805, L3V59_38325; NAD(P)H dehydrogenase (quinone): L3V59_01235, wrbA (L3V59_07925), L3V59_09620, L3V59_31470, wrbA (L3V59_38885); NAD(P)H dehydrogenase (quinone): L3V59_30310.
* Isochorismate <=> (2S,3S)-2,3-Dihydro-2,3-dihydroxybenzoate. Isochorismate + H2O <=> (2S,3S)-2,3-Dihydro-2,3-dihydroxybenzoate + Pyruvate (R03037, EC 3.3.2.1). Catalysed by bifunctional isochorismate lyase / aryl carrier protein: L3V59_09985.
* (2S,3S)-2,3-Dihydro-2,3-dihydroxybenzoate <=> 2,3-Dihydroxybenzoate. (2S,3S)-2,3-Dihydro-2,3-dihydroxybenzoate + NAD+ <=> 2,3-Dihydroxybenzoate + NADH + H+ (R01505, EC 1.3.1.28). Catalysed by 2,3-dihydro-2,3-dihydroxybenzoate dehydrogenase: L3V59_09970.
* 2,3-Dihydroxybenzoate <=> Enterochelin. 6 ATP + 3 2,3-Dihydroxybenzoate + 3 L-Serine <=> Enterochelin + 6 AMP + 6 Diphosphate (R07644, EC 6.3.2.14). Catalysed by bifunctional isochorismate lyase / aryl carrier protein: L3V59_09985; 2,3-dihydroxybenzoate---[aryl-carrier protein] ligase: L3V59_09990.
* Phylloquinol <=> Phylloquinone. Phylloquinone + NADH + H+ <=> Phylloquinol + NAD+ (R03816, EC 1.6.5.2). Catalysed by NAD(P)H dehydrogenase (quinone): L3V59_03330, L3V59_18865, L3V59_33805, L3V59_38325; NAD(P)H dehydrogenase (quinone): L3V59_01235, wrbA, L3V59_09620, L3V59_31470; NAD(P)H dehydrogenase (quinone): L3V59_30310.
* Diacetyl <=> (S)-Acetoin. Diacetyl + NADH + H+ <=> (S)-Acetoin + NAD+ (R09078, EC 1.1.1.304). Catalysed by meso-butanediol dehydrogenase / (S,S)-butanediol dehydrogenase / diacetyl reductase: L3V59_10435.
* L-Valine <=> 3-Methyl-2-oxobutanoic acid. L-Valine + Pyruvate <=> 3-Methyl-2-oxobutanoic acid + L-Alanine (R01215, EC 2.6.1.66). Catalysed by alanine-synthesizing transaminase: L3V59_10510.
* 2-Oxoglutarate <=> Succinyl-CoA. 2-Oxoglutarate + CoA + NAD+ <=> Succinyl-CoA + CO2 + NADH + H+ (R08549, EC 1.2.1.105). Catalysed by 2-oxoglutarate dehydrogenase E1 component: L3V59_08195; dihydrolipoyl dehydrogenase: lpdA; 2-oxoglutarate dehydrogenase E2 component (dihydrolipoamide succinyltransferase): odhB (L3V59_08200).
* L-Glutamate <=> 2-Oxoglutarate. 2 L-Glutamate + NADP+ <=> L-Glutamine + 2-Oxoglutarate + NADPH + H+ (R00114, EC 1.4.1.13). Catalysed by glutamate synthase (NADPH) large chain: L3V59_01715; glutamate synthase (NADPH) small chain: L3V59_01720.
* L-Glutamate <=> L-Glutamyl 5-phosphate. ATP + L-Glutamate <=> ADP + L-Glutamyl 5-phosphate (R00239, EC 2.7.2.11). Catalysed by glutamate 5-kinase: proB (L3V59_02740).
* L-Glutamate <=> N-Acetyl-L-glutamate. Acetyl-CoA + L-Glutamate <=> CoA + N-Acetyl-L-glutamate (R00259, EC 2.3.1.1). Catalysed by amino-acid N-acetyltransferase: arsN2 (L3V59_42635); glutamate N-acetyltransferase / amino-acid N-acetyltransferase: argJ (L3V59_02655); amino-acid N-acetyltransferase: argA (L3V59_12330).
* N-Acetyl-L-glutamate <=> N-Acetyl-L-glutamate 5-phosphate. ATP + N-Acetyl-L-glutamate <=> ADP + N-Acetyl-L-glutamate 5-phosphate (R02649, EC 2.7.2.8). Catalysed by acetylglutamate kinase: argB (L3V59_17605), L3V59_32200.
* Uroporphyrinogen I <=> Coproporphyrinogen I. Uroporphyrinogen I <=> Coproporphyrinogen I + 4 CO2 (R04972, EC 4.1.1.37). Catalysed by uroporphyrinogen decarboxylase: hemE.
* Heme <=> Heme O. Heme + H2O + trans,trans-Farnesyl diphosphate <=> Heme O + Diphosphate (R07411, EC 2.5.1.141). Catalysed by heme o synthase: cyoE (L3V59_16300).
* Heme O <=> Heme A. Heme O + H2O + 2 Acceptor <=> Heme A + 2 Reduced acceptor (R07412, EC 1.17.99.9). Catalysed by heme a synthase: L3V59_16305.
* Heme <=> Biliverdin-IX-delta. Heme + 3 Reduced acceptor + 3 Oxygen <=> Biliverdin-IX-delta + CO + Fe2+ + 3 Acceptor + 3 H2O (R11816, EC 1.14.99.58). Catalysed by heme oxygenase (biliverdin-IX-beta and delta-forming): L3V59_01030.
* 3-Phospho-D-glycerate <=> 3-Phospho-D-glyceroyl phosphate. ATP + 3-Phospho-D-glycerate <=> ADP + 3-Phospho-D-glyceroyl phosphate (R01512, EC 2.7.2.3). Catalysed by phosphoglycerate kinase: L3V59_15095.
* 3-Phospho-D-glycerate <=> 3-Phosphonooxypyruvate. 3-Phospho-D-glycerate + NAD+ <=> 3-Phosphonooxypyruvate + NADH + H+ (R01513, EC 1.1.1.95). Catalysed by D-3-phosphoglycerate dehydrogenase / 2-oxoglutarate reductase: L3V59_17825, L3V59_22460.
* L-Serine <=> Pyruvate. L-Serine <=> Pyruvate + Ammonia (R00220, EC 4.3.1.17, 4.3.1.19). Catalysed by L-serine dehydratase: L3V59_00745, L3V59_26680; threonine dehydratase: L3V59_11170, ilvA (L3V59_15695), ilvA (L3V59_23275), L3V59_38190; L-serine/L-threonine ammonia-lyase: L3V59_06760.
* O-Phospho-L-serine <=> 3-Phosphonooxypyruvate. O-Phospho-L-serine + 2-Oxoglutarate <=> 3-Phosphonooxypyruvate + L-Glutamate (R04173, EC 2.6.1.52). Catalysed by phosphoserine aminotransferase: serC (L3V59_05175).
* L-Cystathionine <=> L-Cysteine. L-Cystathionine + H2O <=> L-Cysteine + Ammonia + 2-Oxobutanoate (R01001, EC 4.4.1.1). Catalysed by cystathionine gamma-lyase: L3V59_37920.
* L-Cystathionine <=> L-Homocysteine. L-Cystathionine + H2O <=> L-Homocysteine + Ammonia + Pyruvate (R01286, EC 4.4.1.13). Catalysed by cysteine-S-conjugate beta-lyase: metC (L3V59_24750).
* L-Homocysteine <=> L-Methionine. 5-Methyltetrahydrofolate + L-Homocysteine <=> Tetrahydrofolate + L-Methionine (R00946, EC 2.1.1.13). Catalysed by 5-methyltetrahydrofolate--homocysteine methyltransferase: L3V59_16715, metH (L3V59_16720).
* 2-(2'-Methylthio)ethylmalic acid <=> 3-(2'-Methylthio)ethylmalic acid (R08620, EC 4.2.1.170). Catalysed by 3-isopropylmalate/(R)-2-methylmalate dehydratase large subunit: leuC.
* 2-Oxo-5-methylthiopentanoic acid <=> Homomethionine. 2-Oxo-5-methylthiopentanoic acid + L-Amino acid <=> Homomethionine + 2-Oxo acid (R08622, EC 2.6.1.-). Catalysed by branched-chain amino acid aminotransferase: L3V59_15110.
* L-Homocysteine <=> L-Methionine. 5-Methyltetrahydropteroyltri-L-glutamate + L-Homocysteine <=> Tetrahydropteroyltri-L-glutamate + L-Methionine (R04405, EC 2.1.1.14). Catalysed by 5-methyltetrahydropteroyltriglutamate--homocysteine methyltransferase: metE (L3V59_27370), L3V59_40565.
* D-Glycerate <=> 2-Phospho-D-glycerate. D-Glycerate + ATP <=> 2-Phospho-D-glycerate + ADP (R08572, EC 2.7.1.165). Catalysed by glycerate 2-kinase: L3V59_10990.
* 2-Phospho-D-glycerate <=> Phosphoenolpyruvate. 2-Phospho-D-glycerate <=> Phosphoenolpyruvate + H2O (R00658, EC 4.2.1.11). Catalysed by enolase 1/2/3: eno (L3V59_12075).
* 2-Phospho-D-glycerate <=> 3-Phospho-D-glycerate (R01518, EC 5.4.2.11). Catalysed by 2,3-bisphosphoglycerate-dependent phosphoglycerate mutase: gpmA (L3V59_16400); 2,3-bisphosphoglycerate-dependent phosphoglycerate mutase: L3V59_03265.
* Ammonia <=> L-Glutamine. L-Glutamine + H2O <=> L-Glutamate + Ammonia (R00256, EC 3.5.1.2, 6.3.5.5). Catalysed by glutaminase: L3V59_25135; carbamoyl-phosphate synthase large subunit: carB; carbamoyl-phosphate synthase small subunit: carA.
* L-Proline <=> (S)-1-Pyrroline-5-carboxylate. L-Proline + NAD+ <=> (S)-1-Pyrroline-5-carboxylate + NADH + H+ (R01248, EC 1.5.1.2). Catalysed by pyrroline-5-carboxylate reductase: proC (L3V59_03510).
* L-Proline <=> (S)-1-Pyrroline-5-carboxylate. L-Proline + NADP+ <=> (S)-1-Pyrroline-5-carboxylate + NADPH + H+ (R01251, EC 1.5.1.2). Catalysed by pyrroline-5-carboxylate reductase: proC.
* L-Proline <=> (S)-1-Pyrroline-5-carboxylate. L-Proline + Quinone <=> (S)-1-Pyrroline-5-carboxylate + Hydroquinone (R01253, EC 1.5.5.2). Catalysed by proline dehydrogenase: L3V59_21580; RHH-type transcriptional regulator, proline utilization regulon repressor / proline dehydrogenase / delta 1-pyrroline-5-carboxylate dehydrogenase: putA (L3V59_00605).
* ATP + Glycerol <=> ADP + sn-Glycerol 3-phosphate (R00847, EC 2.7.1.30). Catalysed by glycerol kinase: glpK (L3V59_15410).
* ATP + Glycerone <=> ADP + Glycerone phosphate (R01011, EC 2.7.1.29). Catalysed by triose/dihydroxyacetone kinase / FAD-AMP lyase (cyclizing): dhaK (L3V59_38580).
* Links 1-Acylglycerol and Glycerol. 1-Acylglycerol + H2O <=> Glycerol + Fatty acid (R01351, EC 3.1.1.23). Catalysed by acylglycerol lipase: L3V59_05255.
* Links D-Glyceraldehyde and D-Glycerate. D-Glyceraldehyde + NAD+ + H2O <=> D-Glycerate + NADH + H+ (R01752, EC 1.2.1.3). Catalysed by aldehyde dehydrogenase (NAD+): L3V59_09940, L3V59_14025, L3V59_37475, L3V59_38740, L3V59_39195.
* Links Triacylglycerol and 1,2-Diacyl-sn-glycerol. Triacylglycerol + H2O <=> 1,2-Diacyl-sn-glycerol + Fatty acid (R02250, EC 3.1.1.3). Catalysed by triacylglycerol lipase: L3V59_34530.
* CDP-diacylglycerol <=> Phosphatidylserine. CDP-diacylglycerol + L-Serine <=> CMP + Phosphatidylserine (R01800, EC 2.7.8.8). Catalysed by CDP-diacylglycerol---serine O-phosphatidyltransferase: pssA (L3V59_13245).
* Phosphatidylserine <=> Phosphatidylethanolamine. Phosphatidylserine <=> Phosphatidylethanolamine + CO2 (R02055, EC 4.1.1.65). Catalysed by phosphatidylserine decarboxylase: L3V59_13250.
* Phosphatidate <=> CDP-diacylglycerol. CTP + Phosphatidate <=> Diphosphate + CDP-diacylglycerol (R01799, EC 2.7.7.41). Catalysed by phosphatidate cytidylyltransferase: L3V59_07495, L3V59_11510.
* Phosphatidate <=> 1-Acyl-sn-glycerol 3-phosphate. Phosphatidate + CoA <=> 1-Acyl-sn-glycerol 3-phosphate + Acyl-CoA (R02241, EC 2.3.1.51). Catalysed by 1-acyl-sn-glycerol-3-phosphate acyltransferase: L3V59_04275, L3V59_15535.
* Phosphatidylcholine <=> 1,2-Diacyl-sn-glycerol. Phosphatidylcholine + H2O <=> 1,2-Diacyl-sn-glycerol + Choline phosphate (R01312, EC 3.1.4.3). Catalysed by phospholipase C: L3V59_06245, L3V59_17940, L3V59_20565, L3V59_21770, L3V59_26960, L3V59_27690, L3V59_28615, L3V59_31145, L3V59_39275.
* 1,2-Diacyl-sn-glycerol <=> Phosphatidate. ATP + 1,2-Diacyl-sn-glycerol <=> ADP + Phosphatidate (R02240, EC 2.7.1.107). Catalysed by diacylglycerol kinase (ATP): L3V59_13300.
* Phosphatidylcholine <=> (9Z,12Z,15Z)-Octadecatrienoic acid. Phosphatidylcholine + H2O <=> 2-Acyl-sn-glycero-3-phosphocholine + (9Z,12Z,15Z)-Octadecatrienoic acid (R07860, EC 3.1.1.32). Catalysed by cGAMP-activated phospholipase: L3V59_40045.
* Phosphatidylethanolamine <=> 1,2-Diacyl-sn-glycerol. Phosphatidylethanolamine + H2O <=> 1,2-Diacyl-sn-glycerol + Ethanolamine phosphate (R02052, EC 3.1.4.3). Catalysed by phospholipase C: L3V59_06245, L3V59_17940, L3V59_20565, L3V59_21770, L3V59_26960, L3V59_27690, L3V59_28615, L3V59_31145, L3V59_39275.
* Phosphatidylethanolamine <=> Phosphatidyl-N-methylethanolamine. S-Adenosyl-L-methionine + Phosphatidylethanolamine <=> S-Adenosyl-L-homocysteine + Phosphatidyl-N-methylethanolamine (R02056, EC 2.1.1.17). Catalysed by phosphatidylethanolamine/phosphatidyl-N-methylethanolamine N-methyltransferase: L3V59_09490, L3V59_30870.
* Phosphatidyl-N-methylethanolamine <=> Phosphatidyl-N-dimethylethanolamine. S-Adenosyl-L-methionine + Phosphatidyl-N-methylethanolamine <=> S-Adenosyl-L-homocysteine + Phosphatidyl-N-dimethylethanolamine (R03424, EC 2.1.1.71). Catalysed by phosphatidylethanolamine/phosphatidyl-N-methylethanolamine N-methyltransferase: L3V59_09490, L3V59_30870.
* Phosphatidyl-N-dimethylethanolamine <=> Phosphatidylcholine. S-Adenosyl-L-methionine + Phosphatidyl-N-dimethylethanolamine <=> S-Adenosyl-L-homocysteine + Phosphatidylcholine (R01320, EC 2.1.1.71). Catalysed by phosphatidylethanolamine/phosphatidyl-N-methylethanolamine N-methyltransferase: L3V59_09490, L3V59_30870.
* ADP <=> ATP. ATP + NDP <=> ADP + Nucleoside triphosphate (R00331, EC 2.7.4.6). Catalysed by nucleoside-diphosphate kinase: ndk (L3V59_10305).
* L-Glutamate 5-semialdehyde <=> L-Glutamyl 5-phosphate. L-Glutamate 5-semialdehyde + Orthophosphate + NADP+ <=> L-Glutamyl 5-phosphate + NADPH + H+ (R03313, EC 1.2.1.41). Catalysed by glutamate-5-semialdehyde dehydrogenase: L3V59_03115.
